One subsystem of Lactobacillus reuteri MM2-3 (Tjmoutinho/Lactobacillus), a genome-scale metabolic model of Limosilactobacillus reuteri MM2-3: 4 reactions and 7 genes.
The model file names no subsystems; reactions are grouped by the subsystem or pathway that their identifiers have in BiGG, VMH, KEGG or MetaCyc, so a group may be only a fragment of its pathway.

1. glycerol:NAD+ 2-oxidoreductase, EC 1.1.1.6
   NAD + Glycerol ⇌ NADH + H+ + Glycerone  (cytosol)
   Genes: 585517_._3_._peg_._294 or 585517_._3_._peg_._294

2. ATP:glycerol 3-phosphotransferase, EC 2.7.1.30
   ATP + Glycerol ⇌ ADP + H+ + Glycerol-3-phosphate  (cytosol)
   Genes: 585517_._3_._peg_._1489

3. Glycerol:NAD+ oxidoreductase, EC 1.1.1.-, 1.1.1.1, 1.1.1.21
   NAD + Glycerol ⇌ NADH + H+ + D-Glyceraldehyde  (cytosol)
   Genes: 585517_._3_._peg_._1026 or 585517_._3_._peg_._51 or 585517_._3_._peg_._692 or 585517_._3_._peg_._730

4. propane-1,3-diol:NAD+ 1-oxidoreductase, EC 1.1.1.202
   NAD + 1,3-Propanediol ⇌ NADH + H+ + 3-Hydroxypropanal  (cytosol)
   Genes: 585517_._3_._peg_._436 or 585517_._3_._peg_._436

Genes: 585517_._3_._peg_._294, 585517_._3_._peg_._1489, 585517_._3_._peg_._1026, 585517_._3_._peg_._51, 585517_._3_._peg_._692, 585517_._3_._peg_._730, 585517_._3_._peg_._436

Subsystem: Glycerolipid metabolism